Pathway: Biosynthesis of nucleotide sugars - Psychromonas sp. GE-S-Ul-11
KEGG pathway psys01250
Organism: Psychromonas sp. GE-S-Ul-11 (Prokaryotes > Bacteria > other Gammaproteobacteria > Psychromonas)
Genes are placed on KEGG's reference pathway by orthology. The organism may not use every step.
Only part of this genome's gene assignments is listed here.
Class: Pathway map

[UDP-GlcNAc biosynthesis, prokaryotes, Fru-6P => UDP-GlcNAc (module M00909, complete in this genome)]
1) D-Fructose 6-phosphate => D-Glucosamine 6-phosphate. L-Glutamine + D-Fructose 6-phosphate <=> L-Glutamate + D-Glucosamine 6-phosphate (R00768, EC 2.6.1.16). Catalysed by glutamine---fructose-6-phosphate transaminase (isomerizing): glmS (ACJ3XG_07100).
2) D-Glucosamine 6-phosphate => alpha-D-Glucosamine 1-phosphate. Reaction R02060.
3) alpha-D-Glucosamine 1-phosphate => N-Acetyl-alpha-D-glucosamine 1-phosphate. Acetyl-CoA + alpha-D-Glucosamine 1-phosphate <=> CoA + N-Acetyl-alpha-D-glucosamine 1-phosphate (R05332, EC 2.3.1.157). Catalysed by bifunctional UDP-N-acetylglucosamine pyrophosphorylase / glucosamine-1-phosphate N-acetyltransferase: glmU (ACJ3XG_08050).
4) N-Acetyl-alpha-D-glucosamine 1-phosphate => UDP-N-acetyl-alpha-D-glucosamine. UTP + N-Acetyl-alpha-D-glucosamine 1-phosphate <=> Diphosphate + UDP-N-acetyl-alpha-D-glucosamine (R00416, EC 2.7.7.23). Catalysed by bifunctional UDP-N-acetylglucosamine pyrophosphorylase / glucosamine-1-phosphate N-acetyltransferase: glmU.

[Further reactions]
* Sedoheptulose 7-phosphate <=> D-glycero-beta-D-manno-Heptose 7-phosphate (R05645, EC 5.3.1.28). Catalysed by D-sedoheptulose 7-phosphate isomerase: lpcA (ACJ3XG_14580).
* Sedoheptulose 7-phosphate <=> D-glycero-alpha-D-manno-Heptose 7-phosphate (R09769, EC 5.3.1.28). Catalysed by D-sedoheptulose 7-phosphate isomerase: lpcA.
* alpha-D-Glucose 6-phosphate => D-Glucose 1-phosphate. D-Glucose 1-phosphate <=> alpha-D-Glucose 6-phosphate (R00959, EC 5.4.2.2). Catalysed by phosphoglucomutase: pgm (ACJ3XG_02805).
* UDP-glucose <=> UDP-alpha-D-galactose (R00291, EC 5.1.3.2). Catalysed by UDP-glucose 4-epimerase: galE (ACJ3XG_06650).

[Modules complete in this genome]
* UDP-GlcNAc biosynthesis, prokaryotes, Fru-6P => UDP-GlcNAc (M00909)
